blankName (saracardoso/Metabolic_Models): Alanine, aspartate and glutamate metabolism
Organism: Homo sapiens
37 reactions and 37 genes.

1. MAR03822, EC 1.5.1.12
   1-pyrroline-5-carboxylate + 2 H2O + NAD+ -> glutamate + H+ + NADH  (mitochondria)
   Genes: ALDH4A1

2. MAR03802, EC 1.4.1.3
   AKG + 2 H+ + NADH + NH3 <-> glutamate + H2O + NAD+  (mitochondria)
   Genes: GLUD1 or GLUD2
   Evidence: PMID 11254391, 3377777

3. MAR03804, EC 1.4.1.3
   AKG + 2 H+ + NADPH + NH3 <-> glutamate + H2O + NADP+  (mitochondria)
   Genes: GLUD1 or GLUD2
   Evidence: PMID 11254391, 3377777

4. MAR03827, EC 2.6.1.1
   AKG + aspartate <-> glutamate + OAA  (mitochondria)
   Genes: GOT2
   Evidence: PMID 3207426, 7499788, 7719646

5. MAR04109, EC 2.6.1.2
   AKG + alanine <-> glutamate + pyruvate  (mitochondria)
   Genes: GPT2
   Evidence: PMID 15663181, 2088925, 454616

6. MAR04693, EC 2.6.1.19
   4-aminobutyrate + AKG <-> glutamate + succinate semialdehyde  (mitochondria)
   Genes: ABAT

7. MAR04287, EC 1.2.1.16
   H2O + NADP+ + succinate semialdehyde -> 2 H+ + NADPH + succinate  (mitochondria)
   Genes: LDHA
   Evidence: PMID 4066712, 7814412

8. MAR04285, EC 1.2.1.24, 1.2.1.16
   H2O + NAD+ + succinate semialdehyde -> 2 H+ + NADH + succinate  (mitochondria)
   Genes: ALDH5A1 or KIAA0319
   Evidence: PMID 3190233, 656447, 7616245, 7814412 Closed in the default model.

9. Formation of 4-Hydroxy-Butyrate, EC 2.3.1.9
   H+ + NADH + succinate semialdehyde -> NAD+ + 4-Hydroxy-Butyrate  (mitochondria)
   Evidence: PMID 9553943, 3126356

10. MAR04197, EC 2.6.1.15, 2.6.1.63
   glutamine + pyruvate -> 2-oxoglutaramate + alanine  (mitochondria)
   Genes: AADAT or KYAT3
   Evidence: PMID 12850267, 1296212, 3003500, 4762917, 4797019, 4822504, 5059882

11. MAR04115, EC 3.5.1.3
   2-oxoglutaramate + H2O -> AKG + H+ + NH3  (mitochondria)
   Genes: NIT2
   Evidence: PMID 3003502, 319948, 4436326, 5114531, 894284

12. MAR03865, EC 2.6.1.1, 2.6.1.7
   3-sulfinoalanine + AKG + H+ -> 3-sulfinylpyruvic acid + glutamate  (mitochondria)
   Genes: GOT2

13. MAR06780, EC 2.6.1.5, 2.6.1.57, 2.6.1.1
   AKG + tyrosine -> 4-hydroxyphenylpyruvate + glutamate  (mitochondria)
   Genes: GOT2 or TAT Closed in the default model.

14. MAR03862, EC 3.4.19.5
   asparagine + H2O -> aspartate + H+ + NH3  (mitochondria)
   Genes: ASRGL1 or ASPG Closed in the default model.

15. MAR08626
   acetyl-CoA + aspartate -> CoA + H+ + N-acetyl-L-aspartate  (mitochondria)
   Genes: ASPNAT Closed in the default model.

16. MAR03870, EC 1.8.1.7
   GSSG + H+ + NADPH -> 2 GSH + NADP+  (mitochondria)
   Genes: GSR
   Evidence: PMID 10708558, 10781871, 1154381, 12821209, 237922, 3003504, 31912, 4380255, 6170346, 8981046, 9621574

17. MAR03873, EC 6.3.4.16
   2 ATP + CO2 + H2O + NH3 -> 2 ADP + carbamoyl-phosphate + 2 H+ + Pi  (mitochondria)
   Genes: CPS1
   Evidence: PMID 15897806, 175068, 2893372, 3886433, 4347313, 7248316 Closed in the default model.

18. MAR08654, EC 6.3.4.16
   2 ATP + HCO3- + NH3 -> 2 ADP + carbamoyl-phosphate + H+ + Pi  (mitochondria)
   Genes: CPS1 Closed in the default model.

19. MAR03892, EC 3.5.1.2, 3.5.1.38
   glutamine + H2O -> glutamate + H+ + NH3  (mitochondria)
   Genes: GLS
   Evidence: PMID 11015561, 11130979, 17267261, 6704422

20. MAR04118, EC 1.8.1.7
   GSSG + H+ + NADPH -> 2 GSH + NADP+  (cytosol)
   Genes: GSR
   Evidence: PMID 10708558, 10781871, 1154381, 12821209, 237922, 3003504, 31912, 4380255, 6170346, 8981046, 9621574

21. MAR06969, EC 3.5.1.15
   H2O + N-acetyl-L-asparagine -> acetate + asparagine  (cytosol)
   Genes: ASPA or ACY3
   Evidence: PMID 10837925, 8252036 Closed in the default model.

22. MAR04172, EC 3.5.1.1, 3.5.1.38
   asparagine + H2O -> aspartate + H+ + NH3  (cytosol)
   Genes: ASRGL1 or ASPG
   Evidence: PMID 4311065, 4894450 Closed in the default model.

23. MAR03811, EC 6.3.4.5
   aspartate + ATP + citrulline -> AMP + argininosuccinate + H+ + PPi  (cytosol)
   Genes: ASS1
   Evidence: PMID 12055339, 518841, 6194510, 650761, 652976, 7776957

24. MAR03813, EC 4.3.2.1
   arginine + fumarate <-> argininosuccinate  (cytosol)
   Genes: ASL or CRCP
   Evidence: PMID 11092456, 12055339

25. MAR03829, EC 2.6.1.1
   AKG + aspartate -> glutamate + OAA  (cytosol)
   Genes: GOT1 or GOT1L1
   Evidence: PMID 3207426, 7499788, 7719646 Closed in the default model.

26. MAR03890, EC 6.3.1.2
   ATP + glutamate + NH3 -> ADP + glutamine + Pi  (cytosol)
   Genes: GLUL or LGSN
   Evidence: PMID 11080211, 1356223, 14583610, 16213501, 7595668, 8838581, 9053810

27. MAR09802, EC 3.5.1.2, 3.5.1.38
   glutamine + H2O -> glutamate + H+ + NH3  (cytosol)
   Genes: GLS2
   Evidence: PMID 11015561, 11130979, 17267261, 6704422 Closed in the default model.

28. MAR04690, EC 4.1.1.15
   glutamate + H+ -> 4-aminobutyrate + CO2  (cytosol)
   Genes: GAD1 or GAD2 Closed in the default model.

29. MAR06970, EC 2.6.1.2
   (S)-2-aminobutanoate + AKG <-> 2-oxobutyrate + glutamate  (cytosol)
   Genes: GPT
   Evidence: PMID 6820415

30. MAR03903, EC 6.3.5.4
   aspartate + ATP + glutamine + H2O -> AMP + asparagine + glutamate + H+ + PPi  (cytosol)
   Genes: ASNS
   Evidence: PMID 4216348

31. MAR04196, EC 2.6.1.15, 2.6.1.63
   glutamine + pyruvate -> 2-oxoglutaramate + alanine  (cytosol)
   Genes: KYAT1
   Evidence: PMID 12850267, 1296212, 3003500, 4762917, 4797019, 4822504, 5059882

32. MAR04114, EC 3.5.1.3
   2-oxoglutaramate + H2O -> AKG + H+ + NH3  (cytosol)
   Genes: NIT2
   Evidence: PMID 3003502, 319948, 4436326, 5114531, 894284

33. MAR03899, EC 2.6.1.2
   AKG + alanine -> glutamate + pyruvate  (cytosol)
   Genes: GPT
   Evidence: PMID 15663181, 2088925, 454616 Closed in the default model.

34. MAR03831, EC 4.3.1.1
   aspartate -> fumarate + H+ + NH3  (cytosol)
   Genes: FH

35. MAR07641, EC 1.4.3.1
   D-aspartate + H2O + O2 -> H+ + H2O2 + NH3 + OAA  (peroxisome)
   Genes: DDO

36. MAR07642
   D-alanine -> alanine  (cytosol)
   Genes: PLPBP Closed in the default model.

37. MAR08628, EC 3.5.1.15
   H2O + N-acetyl-L-aspartate -> acetate + aspartate  (cytosol)
   Genes: ASPA or ACY3 Closed in the default model.